Lightreactions in an organism or community that the file does not name (part 33 of 41)
Subsystem of Model Exported from COBRA Toolbox (emilpaulitz/PCM), a genome-scale metabolic model of an organism or community that the file does not name. It holds 1302 reactions and 102 genes.

- 2 H2O, water [chloroplast] + 4 H+, proton [chloroplast] + 4 Photon [chloroplast] + 2 Plastoquinone-9 [chloroplast] + 0.00585607 prot_G00178 [chloroplast] + 0.00847227 prot_G00239 [chloroplast] + 0.0043989 prot_G00309 [chloroplast] + 0.00851752 prot_G00338 [chloroplast] + 0.00354605 prot_G00453 [chloroplast] + 0.00411388 prot_G00557 [chloroplast] + 0.0105954 prot_G00719 [chloroplast] + 0.00334461 prot_G00950 [chloroplast] + 0.00747528 prot_G00967 [chloroplast] + 0.0230915 prot_G01582 [chloroplast] + 0.0118793 prot_G01639 [chloroplast] + 0.0170967 prot_G01652 [chloroplast] + 0.0033811 prot_G01680 [chloroplast] + 0.0144323 prot_P56761 [chloroplast] + 0.00342562 prot_P56779 [chloroplast] + 0.00150243 prot_P56781 [chloroplast] + 0.0025454 prot_P56782 [chloroplast] + 0.00239724 prot_P56790 [chloroplast] + 0.00163125 prot_P60129 [chloroplast] + 0.00139477 prot_P61839 [chloroplast] + 0.00161446 prot_P62095 [chloroplast] + 0.00152104 prot_P62100 [chloroplast] + 0.00138054 prot_P62109 [chloroplast] + 0.00172321 prot_P62113 [chloroplast] → O2, oxygen [chloroplast] + 4 H+, proton [thylakoidLumen] + 2 Plastoquinol-9 [chloroplast]. photosystem II (EC 1.10.3.9), encoded by ATZin9_CG10440 and ATZin9_CG10550 and ATZin9_CG10930 and ATZin9_CG11200 and AtCg00070 and AtCg00080 and AtCg00220 and AtCg00270 and AtCg00300 and AtCg00550 and AtCg00560 and AtCg00570 and AtCg00580 and AtCg00690 and AtCg00700 and ATZin9_1G15510 and ATZin9_1G42340 and ATZin9_1G59980 and ATZin9_1G70640 and ATZin9_2G15290 and ATZin9_2G30920 and ATZin9_3G30300 and ATZin9_3G46220 and ATZin9_4G14790.
- 2 H2O, water [chloroplast] + 4 H+, proton [chloroplast] + 4 Photon [chloroplast] + 2 Plastoquinone-9 [chloroplast] + 0.00585607 prot_G00178 [chloroplast] + 0.00847227 prot_G00239 [chloroplast] + 0.0043989 prot_G00309 [chloroplast] + 0.00851752 prot_G00338 [chloroplast] + 0.00354605 prot_G00453 [chloroplast] + 0.00411388 prot_G00557 [chloroplast] + 0.0105954 prot_G00719 [chloroplast] + 0.00334461 prot_G00950 [chloroplast] + 0.00747528 prot_G00967 [chloroplast] + 0.0170967 prot_G01575 [chloroplast] + 0.0230915 prot_G01582 [chloroplast] + 0.0118793 prot_G01639 [chloroplast] + 0.0033811 prot_G01681 [chloroplast] + 0.0144323 prot_P56761 [chloroplast] + 0.00342562 prot_P56779 [chloroplast] + 0.00150243 prot_P56781 [chloroplast] + 0.0025454 prot_P56782 [chloroplast] + 0.00239724 prot_P56790 [chloroplast] + 0.00163125 prot_P60129 [chloroplast] + 0.00139477 prot_P61839 [chloroplast] + 0.00161446 prot_P62095 [chloroplast] + 0.00152104 prot_P62100 [chloroplast] + 0.00138054 prot_P62109 [chloroplast] + 0.00172321 prot_P62113 [chloroplast] → O2, oxygen [chloroplast] + 4 H+, proton [thylakoidLumen] + 2 Plastoquinol-9 [chloroplast]. photosystem II (EC 1.10.3.9), encoded by ATZin9_CG10440 and ATZin9_CG10540 and ATZin9_CG10940 and ATZin9_CG11200 and AtCg00070 and AtCg00080 and AtCg00220 and AtCg00270 and AtCg00300 and AtCg00550 and AtCg00560 and AtCg00570 and AtCg00580 and AtCg00690 and AtCg00700 and ATZin9_1G15510 and ATZin9_1G42340 and ATZin9_1G59980 and ATZin9_1G70640 and ATZin9_2G15290 and ATZin9_2G30920 and ATZin9_3G30300 and ATZin9_3G46220 and ATZin9_4G14790.
- 2 H2O, water [chloroplast] + 4 H+, proton [chloroplast] + 4 Photon [chloroplast] + 2 Plastoquinone-9 [chloroplast] + 0.00585607 prot_G00178 [chloroplast] + 0.00847227 prot_G00239 [chloroplast] + 0.0043989 prot_G00309 [chloroplast] + 0.00851752 prot_G00338 [chloroplast] + 0.00354605 prot_G00453 [chloroplast] + 0.00411388 prot_G00557 [chloroplast] + 0.0105954 prot_G00719 [chloroplast] + 0.00334461 prot_G00950 [chloroplast] + 0.00747528 prot_G00967 [chloroplast] + 0.0033811 prot_G01628 [chloroplast] + 0.0118793 prot_G01629 [chloroplast] + 0.0170967 prot_G01663 [chloroplast] + 0.0254697 prot_G01688 [chloroplast] + 0.0144323 prot_P56761 [chloroplast] + 0.00342562 prot_P56779 [chloroplast] + 0.00150243 prot_P56781 [chloroplast] + 0.0025454 prot_P56782 [chloroplast] + 0.00239724 prot_P56790 [chloroplast] + 0.00163125 prot_P60129 [chloroplast] + 0.00139477 prot_P61839 [chloroplast] + 0.00161446 prot_P62095 [chloroplast] + 0.00152104 prot_P62100 [chloroplast] + 0.00138054 prot_P62109 [chloroplast] + 0.00172321 prot_P62113 [chloroplast] → O2, oxygen [chloroplast] + 4 H+, proton [thylakoidLumen] + 2 Plastoquinol-9 [chloroplast]. photosystem II (EC 1.10.3.9), encoded by ATZin9_CG10200 and ATZin9_CG10860 and ATZin9_CG10870 and ATZin9_CG11140 and AtCg00070 and AtCg00080 and AtCg00220 and AtCg00270 and AtCg00300 and AtCg00550 and AtCg00560 and AtCg00570 and AtCg00580 and AtCg00690 and AtCg00700 and ATZin9_1G15510 and ATZin9_1G42340 and ATZin9_1G59980 and ATZin9_1G70640 and ATZin9_2G15290 and ATZin9_2G30920 and ATZin9_3G30300 and ATZin9_3G46220 and ATZin9_4G14790.
- 2 H2O, water [chloroplast] + 4 H+, proton [chloroplast] + 4 Photon [chloroplast] + 2 Plastoquinone-9 [chloroplast] + 0.00585607 prot_G00178 [chloroplast] + 0.00847227 prot_G00239 [chloroplast] + 0.0043989 prot_G00309 [chloroplast] + 0.00851752 prot_G00338 [chloroplast] + 0.00354605 prot_G00453 [chloroplast] + 0.00411388 prot_G00557 [chloroplast] + 0.00334461 prot_G00950 [chloroplast] + 0.00721216 prot_G01160 [chloroplast] + 0.0106338 prot_G01351 [chloroplast] + 0.0230915 prot_G01582 [chloroplast] + 0.0033811 prot_G01624 [chloroplast] + 0.0118793 prot_G01639 [chloroplast] + 0.0170967 prot_G01689 [chloroplast] + 0.0144323 prot_P56761 [chloroplast] + 0.00342562 prot_P56779 [chloroplast] + 0.00150243 prot_P56781 [chloroplast] + 0.0025454 prot_P56782 [chloroplast] + 0.00239724 prot_P56790 [chloroplast] + 0.00163125 prot_P60129 [chloroplast] + 0.00139477 prot_P61839 [chloroplast] + 0.00161446 prot_P62095 [chloroplast] + 0.00152104 prot_P62100 [chloroplast] + 0.00138054 prot_P62109 [chloroplast] + 0.00172321 prot_P62113 [chloroplast] → O2, oxygen [chloroplast] + 4 H+, proton [thylakoidLumen] + 2 Plastoquinol-9 [chloroplast]. photosystem II (EC 1.10.3.9), encoded by ATZin9_CG10320 and ATZin9_CG10440 and ATZin9_CG10800 and ATZin9_CG11200 and AtCg00070 and AtCg00080 and AtCg00220 and AtCg00270 and AtCg00300 and AtCg00550 and AtCg00560 and AtCg00570 and AtCg00580 and AtCg00690 and AtCg00700 and ATZin9_1G15510 and ATZin9_1G42340 and ATZin9_1G59980 and ATZin9_1G70640 and ATZin9_2G15290 and ATZin9_2G30920 and ATZin9_3G30300 and ATZin9_4G28790 and ATZin9_5G64690.
- 2 H2O, water [chloroplast] + 4 H+, proton [chloroplast] + 4 Photon [chloroplast] + 2 Plastoquinone-9 [chloroplast] + 0.00585607 prot_G00178 [chloroplast] + 0.00847227 prot_G00239 [chloroplast] + 0.0043989 prot_G00309 [chloroplast] + 0.00851752 prot_G00338 [chloroplast] + 0.00354605 prot_G00453 [chloroplast] + 0.00411388 prot_G00557 [chloroplast] + 0.0105954 prot_G00719 [chloroplast] + 0.00334461 prot_G00950 [chloroplast] + 0.00747528 prot_G00967 [chloroplast] + 0.0033811 prot_G01624 [chloroplast] + 0.0118793 prot_G01629 [chloroplast] + 0.0170967 prot_G01652 [chloroplast] + 0.0254697 prot_G01688 [chloroplast] + 0.0144323 prot_P56761 [chloroplast] + 0.00342562 prot_P56779 [chloroplast] + 0.00150243 prot_P56781 [chloroplast] + 0.0025454 prot_P56782 [chloroplast] + 0.00239724 prot_P56790 [chloroplast] + 0.00163125 prot_P60129 [chloroplast] + 0.00139477 prot_P61839 [chloroplast] + 0.00161446 prot_P62095 [chloroplast] + 0.00152104 prot_P62100 [chloroplast] + 0.00138054 prot_P62109 [chloroplast] + 0.00172321 prot_P62113 [chloroplast] → O2, oxygen [chloroplast] + 4 H+, proton [thylakoidLumen] + 2 Plastoquinol-9 [chloroplast]. photosystem II (EC 1.10.3.9), encoded by ATZin9_CG10200 and ATZin9_CG10800 and ATZin9_CG10930 and ATZin9_CG11140 and AtCg00070 and AtCg00080 and AtCg00220 and AtCg00270 and AtCg00300 and AtCg00550 and AtCg00560 and AtCg00570 and AtCg00580 and AtCg00690 and AtCg00700 and ATZin9_1G15510 and ATZin9_1G42340 and ATZin9_1G59980 and ATZin9_1G70640 and ATZin9_2G15290 and ATZin9_2G30920 and ATZin9_3G30300 and ATZin9_3G46220 and ATZin9_4G14790.
- 2 H2O, water [chloroplast] + 4 H+, proton [chloroplast] + 4 Photon [chloroplast] + 2 Plastoquinone-9 [chloroplast] + 0.00585607 prot_G00178 [chloroplast] + 0.00847227 prot_G00239 [chloroplast] + 0.0043989 prot_G00309 [chloroplast] + 0.00851752 prot_G00338 [chloroplast] + 0.00354605 prot_G00453 [chloroplast] + 0.00411388 prot_G00557 [chloroplast] + 0.0105954 prot_G00719 [chloroplast] + 0.00334461 prot_G00950 [chloroplast] + 0.00747528 prot_G00967 [chloroplast] + 0.0118793 prot_G01629 [chloroplast] + 0.0033811 prot_G01681 [chloroplast] + 0.0170967 prot_G01684 [chloroplast] + 0.0254697 prot_G01688 [chloroplast] + 0.0144323 prot_P56761 [chloroplast] + 0.00342562 prot_P56779 [chloroplast] + 0.00150243 prot_P56781 [chloroplast] + 0.0025454 prot_P56782 [chloroplast] + 0.00239724 prot_P56790 [chloroplast] + 0.00163125 prot_P60129 [chloroplast] + 0.00139477 prot_P61839 [chloroplast] + 0.00161446 prot_P62095 [chloroplast] + 0.00152104 prot_P62100 [chloroplast] + 0.00138054 prot_P62109 [chloroplast] + 0.00172321 prot_P62113 [chloroplast] → O2, oxygen [chloroplast] + 4 H+, proton [thylakoidLumen] + 2 Plastoquinol-9 [chloroplast]. photosystem II (EC 1.10.3.9), encoded by ATZin9_CG10200 and ATZin9_CG10790 and ATZin9_CG10940 and ATZin9_CG11140 and AtCg00070 and AtCg00080 and AtCg00220 and AtCg00270 and AtCg00300 and AtCg00550 and AtCg00560 and AtCg00570 and AtCg00580 and AtCg00690 and AtCg00700 and ATZin9_1G15510 and ATZin9_1G42340 and ATZin9_1G59980 and ATZin9_1G70640 and ATZin9_2G15290 and ATZin9_2G30920 and ATZin9_3G30300 and ATZin9_3G46220 and ATZin9_4G14790.
- 2 H2O, water [chloroplast] + 4 H+, proton [chloroplast] + 4 Photon [chloroplast] + 2 Plastoquinone-9 [chloroplast] + 0.00585607 prot_G00178 [chloroplast] + 0.00847227 prot_G00239 [chloroplast] + 0.0043989 prot_G00309 [chloroplast] + 0.00851752 prot_G00338 [chloroplast] + 0.00354605 prot_G00453 [chloroplast] + 0.00411388 prot_G00557 [chloroplast] + 0.0105954 prot_G00719 [chloroplast] + 0.00334461 prot_G00950 [chloroplast] + 0.00747528 prot_G00967 [chloroplast] + 0.0230915 prot_G01582 [chloroplast] + 0.0118793 prot_G01629 [chloroplast] + 0.0170967 prot_G01652 [chloroplast] + 0.0033811 prot_G01680 [chloroplast] + 0.0144323 prot_P56761 [chloroplast] + 0.00342562 prot_P56779 [chloroplast] + 0.00150243 prot_P56781 [chloroplast] + 0.0025454 prot_P56782 [chloroplast] + 0.00239724 prot_P56790 [chloroplast] + 0.00163125 prot_P60129 [chloroplast] + 0.00139477 prot_P61839 [chloroplast] + 0.00161446 prot_P62095 [chloroplast] + 0.00152104 prot_P62100 [chloroplast] + 0.00138054 prot_P62109 [chloroplast] + 0.00172321 prot_P62113 [chloroplast] → O2, oxygen [chloroplast] + 4 H+, proton [thylakoidLumen] + 2 Plastoquinol-9 [chloroplast]. photosystem II (EC 1.10.3.9), encoded by ATZin9_CG10440 and ATZin9_CG10550 and ATZin9_CG10930 and ATZin9_CG11140 and AtCg00070 and AtCg00080 and AtCg00220 and AtCg00270 and AtCg00300 and AtCg00550 and AtCg00560 and AtCg00570 and AtCg00580 and AtCg00690 and AtCg00700 and ATZin9_1G15510 and ATZin9_1G42340 and ATZin9_1G59980 and ATZin9_1G70640 and ATZin9_2G15290 and ATZin9_2G30920 and ATZin9_3G30300 and ATZin9_3G46220 and ATZin9_4G14790.
- 2 H2O, water [chloroplast] + 4 H+, proton [chloroplast] + 4 Photon [chloroplast] + 2 Plastoquinone-9 [chloroplast] + 0.00585607 prot_G00178 [chloroplast] + 0.00847227 prot_G00239 [chloroplast] + 0.0043989 prot_G00309 [chloroplast] + 0.00851752 prot_G00338 [chloroplast] + 0.00354605 prot_G00453 [chloroplast] + 0.00411388 prot_G00557 [chloroplast] + 0.0105954 prot_G00719 [chloroplast] + 0.00334461 prot_G00950 [chloroplast] + 0.00747528 prot_G00967 [chloroplast] + 0.0170967 prot_G01575 [chloroplast] + 0.0230915 prot_G01582 [chloroplast] + 0.0118793 prot_G01629 [chloroplast] + 0.0033811 prot_G01681 [chloroplast] + 0.0144323 prot_P56761 [chloroplast] + 0.00342562 prot_P56779 [chloroplast] + 0.00150243 prot_P56781 [chloroplast] + 0.0025454 prot_P56782 [chloroplast] + 0.00239724 prot_P56790 [chloroplast] + 0.00163125 prot_P60129 [chloroplast] + 0.00139477 prot_P61839 [chloroplast] + 0.00161446 prot_P62095 [chloroplast] + 0.00152104 prot_P62100 [chloroplast] + 0.00138054 prot_P62109 [chloroplast] + 0.00172321 prot_P62113 [chloroplast] → O2, oxygen [chloroplast] + 4 H+, proton [thylakoidLumen] + 2 Plastoquinol-9 [chloroplast]. photosystem II (EC 1.10.3.9), encoded by ATZin9_CG10440 and ATZin9_CG10540 and ATZin9_CG10940 and ATZin9_CG11140 and AtCg00070 and AtCg00080 and AtCg00220 and AtCg00270 and AtCg00300 and AtCg00550 and AtCg00560 and AtCg00570 and AtCg00580 and AtCg00690 and AtCg00700 and ATZin9_1G15510 and ATZin9_1G42340 and ATZin9_1G59980 and ATZin9_1G70640 and ATZin9_2G15290 and ATZin9_2G30920 and ATZin9_3G30300 and ATZin9_3G46220 and ATZin9_4G14790.
- 2 H2O, water [chloroplast] + 4 H+, proton [chloroplast] + 4 Photon [chloroplast] + 2 Plastoquinone-9 [chloroplast] + 0.00585607 prot_G00178 [chloroplast] + 0.00847227 prot_G00239 [chloroplast] + 0.0043989 prot_G00309 [chloroplast] + 0.00851752 prot_G00338 [chloroplast] + 0.00354605 prot_G00453 [chloroplast] + 0.00411388 prot_G00557 [chloroplast] + 0.0105954 prot_G00719 [chloroplast] + 0.00334461 prot_G00950 [chloroplast] + 0.00747528 prot_G00967 [chloroplast] + 0.0033811 prot_G01624 [chloroplast] + 0.0118793 prot_G01639 [chloroplast] + 0.0170967 prot_G01663 [chloroplast] + 0.0254697 prot_G01688 [chloroplast] + 0.0144323 prot_P56761 [chloroplast] + 0.00342562 prot_P56779 [chloroplast] + 0.00150243 prot_P56781 [chloroplast] + 0.0025454 prot_P56782 [chloroplast] + 0.00239724 prot_P56790 [chloroplast] + 0.00163125 prot_P60129 [chloroplast] + 0.00139477 prot_P61839 [chloroplast] + 0.00161446 prot_P62095 [chloroplast] + 0.00152104 prot_P62100 [chloroplast] + 0.00138054 prot_P62109 [chloroplast] + 0.00172321 prot_P62113 [chloroplast] → O2, oxygen [chloroplast] + 4 H+, proton [thylakoidLumen] + 2 Plastoquinol-9 [chloroplast]. photosystem II (EC 1.10.3.9), encoded by ATZin9_CG10200 and ATZin9_CG10800 and ATZin9_CG10860 and ATZin9_CG11200 and AtCg00070 and AtCg00080 and AtCg00220 and AtCg00270 and AtCg00300 and AtCg00550 and AtCg00560 and AtCg00570 and AtCg00580 and AtCg00690 and AtCg00700 and ATZin9_1G15510 and ATZin9_1G42340 and ATZin9_1G59980 and ATZin9_1G70640 and ATZin9_2G15290 and ATZin9_2G30920 and ATZin9_3G30300 and ATZin9_3G46220 and ATZin9_4G14790.
- 2 H2O, water [chloroplast] + 4 H+, proton [chloroplast] + 4 Photon [chloroplast] + 2 Plastoquinone-9 [chloroplast] + 0.00585607 prot_G00178 [chloroplast] + 0.00847227 prot_G00239 [chloroplast] + 0.0043989 prot_G00309 [chloroplast] + 0.00851752 prot_G00338 [chloroplast] + 0.00354605 prot_G00453 [chloroplast] + 0.00411388 prot_G00557 [chloroplast] + 0.0105954 prot_G00719 [chloroplast] + 0.00334461 prot_G00950 [chloroplast] + 0.00747528 prot_G00967 [chloroplast] + 0.0033811 prot_G01628 [chloroplast] + 0.0118793 prot_G01639 [chloroplast] + 0.0170967 prot_G01684 [chloroplast] + 0.0254697 prot_G01688 [chloroplast] + 0.0144323 prot_P56761 [chloroplast] + 0.00342562 prot_P56779 [chloroplast] + 0.00150243 prot_P56781 [chloroplast] + 0.0025454 prot_P56782 [chloroplast] + 0.00239724 prot_P56790 [chloroplast] + 0.00163125 prot_P60129 [chloroplast] + 0.00139477 prot_P61839 [chloroplast] + 0.00161446 prot_P62095 [chloroplast] + 0.00152104 prot_P62100 [chloroplast] + 0.00138054 prot_P62109 [chloroplast] + 0.00172321 prot_P62113 [chloroplast] → O2, oxygen [chloroplast] + 4 H+, proton [thylakoidLumen] + 2 Plastoquinol-9 [chloroplast]. photosystem II (EC 1.10.3.9), encoded by ATZin9_CG10200 and ATZin9_CG10790 and ATZin9_CG10870 and ATZin9_CG11200 and AtCg00070 and AtCg00080 and AtCg00220 and AtCg00270 and AtCg00300 and AtCg00550 and AtCg00560 and AtCg00570 and AtCg00580 and AtCg00690 and AtCg00700 and ATZin9_1G15510 and ATZin9_1G42340 and ATZin9_1G59980 and ATZin9_1G70640 and ATZin9_2G15290 and ATZin9_2G30920 and ATZin9_3G30300 and ATZin9_3G46220 and ATZin9_4G14790.
- 2 H2O, water [chloroplast] + 4 H+, proton [chloroplast] + 4 Photon [chloroplast] + 2 Plastoquinone-9 [chloroplast] + 0.00585607 prot_G00178 [chloroplast] + 0.00847227 prot_G00239 [chloroplast] + 0.0043989 prot_G00309 [chloroplast] + 0.00851752 prot_G00338 [chloroplast] + 0.00354605 prot_G00453 [chloroplast] + 0.00411388 prot_G00557 [chloroplast] + 0.0105954 prot_G00719 [chloroplast] + 0.00334461 prot_G00950 [chloroplast] + 0.00747528 prot_G00967 [chloroplast] + 0.0230915 prot_G01582 [chloroplast] + 0.0118793 prot_G01639 [chloroplast] + 0.0170967 prot_G01663 [chloroplast] + 0.0033811 prot_G01680 [chloroplast] + 0.0144323 prot_P56761 [chloroplast] + 0.00342562 prot_P56779 [chloroplast] + 0.00150243 prot_P56781 [chloroplast] + 0.0025454 prot_P56782 [chloroplast] + 0.00239724 prot_P56790 [chloroplast] + 0.00163125 prot_P60129 [chloroplast] + 0.00139477 prot_P61839 [chloroplast] + 0.00161446 prot_P62095 [chloroplast] + 0.00152104 prot_P62100 [chloroplast] + 0.00138054 prot_P62109 [chloroplast] + 0.00172321 prot_P62113 [chloroplast] → O2, oxygen [chloroplast] + 4 H+, proton [thylakoidLumen] + 2 Plastoquinol-9 [chloroplast]. photosystem II (EC 1.10.3.9), encoded by ATZin9_CG10440 and ATZin9_CG10550 and ATZin9_CG10860 and ATZin9_CG11200 and AtCg00070 and AtCg00080 and AtCg00220 and AtCg00270 and AtCg00300 and AtCg00550 and AtCg00560 and AtCg00570 and AtCg00580 and AtCg00690 and AtCg00700 and ATZin9_1G15510 and ATZin9_1G42340 and ATZin9_1G59980 and ATZin9_1G70640 and ATZin9_2G15290 and ATZin9_2G30920 and ATZin9_3G30300 and ATZin9_3G46220 and ATZin9_4G14790.
- 2 H2O, water [chloroplast] + 4 H+, proton [chloroplast] + 4 Photon [chloroplast] + 2 Plastoquinone-9 [chloroplast] + 0.00585607 prot_G00178 [chloroplast] + 0.00847227 prot_G00239 [chloroplast] + 0.0043989 prot_G00309 [chloroplast] + 0.00851752 prot_G00338 [chloroplast] + 0.00354605 prot_G00453 [chloroplast] + 0.00411388 prot_G00557 [chloroplast] + 0.0105954 prot_G00719 [chloroplast] + 0.00334461 prot_G00950 [chloroplast] + 0.00747528 prot_G00967 [chloroplast] + 0.0170967 prot_G01575 [chloroplast] + 0.0230915 prot_G01582 [chloroplast] + 0.0033811 prot_G01628 [chloroplast] + 0.0118793 prot_G01639 [chloroplast] + 0.0144323 prot_P56761 [chloroplast] + 0.00342562 prot_P56779 [chloroplast] + 0.00150243 prot_P56781 [chloroplast] + 0.0025454 prot_P56782 [chloroplast] + 0.00239724 prot_P56790 [chloroplast] + 0.00163125 prot_P60129 [chloroplast] + 0.00139477 prot_P61839 [chloroplast] + 0.00161446 prot_P62095 [chloroplast] + 0.00152104 prot_P62100 [chloroplast] + 0.00138054 prot_P62109 [chloroplast] + 0.00172321 prot_P62113 [chloroplast] → O2, oxygen [chloroplast] + 4 H+, proton [thylakoidLumen] + 2 Plastoquinol-9 [chloroplast]. photosystem II (EC 1.10.3.9), encoded by ATZin9_CG10440 and ATZin9_CG10540 and ATZin9_CG10870 and ATZin9_CG11200 and AtCg00070 and AtCg00080 and AtCg00220 and AtCg00270 and AtCg00300 and AtCg00550 and AtCg00560 and AtCg00570 and AtCg00580 and AtCg00690 and AtCg00700 and ATZin9_1G15510 and ATZin9_1G42340 and ATZin9_1G59980 and ATZin9_1G70640 and ATZin9_2G15290 and ATZin9_2G30920 and ATZin9_3G30300 and ATZin9_3G46220 and ATZin9_4G14790.
- 2 H2O, water [chloroplast] + 4 H+, proton [chloroplast] + 4 Photon [chloroplast] + 2 Plastoquinone-9 [chloroplast] + 0.00585607 prot_G00178 [chloroplast] + 0.00847227 prot_G00239 [chloroplast] + 0.0043989 prot_G00309 [chloroplast] + 0.00851752 prot_G00338 [chloroplast] + 0.00354605 prot_G00453 [chloroplast] + 0.00411388 prot_G00557 [chloroplast] + 0.0105954 prot_G00719 [chloroplast] + 0.00334461 prot_G00950 [chloroplast] + 0.00747528 prot_G00967 [chloroplast] + 0.0033811 prot_G01624 [chloroplast] + 0.0118793 prot_G01629 [chloroplast] + 0.0170967 prot_G01663 [chloroplast] + 0.0254697 prot_G01688 [chloroplast] + 0.0144323 prot_P56761 [chloroplast] + 0.00342562 prot_P56779 [chloroplast] + 0.00150243 prot_P56781 [chloroplast] + 0.0025454 prot_P56782 [chloroplast] + 0.00239724 prot_P56790 [chloroplast] + 0.00163125 prot_P60129 [chloroplast] + 0.00139477 prot_P61839 [chloroplast] + 0.00161446 prot_P62095 [chloroplast] + 0.00152104 prot_P62100 [chloroplast] + 0.00138054 prot_P62109 [chloroplast] + 0.00172321 prot_P62113 [chloroplast] → O2, oxygen [chloroplast] + 4 H+, proton [thylakoidLumen] + 2 Plastoquinol-9 [chloroplast]. photosystem II (EC 1.10.3.9), encoded by ATZin9_CG10200 and ATZin9_CG10800 and ATZin9_CG10860 and ATZin9_CG11140 and AtCg00070 and AtCg00080 and AtCg00220 and AtCg00270 and AtCg00300 and AtCg00550 and AtCg00560 and AtCg00570 and AtCg00580 and AtCg00690 and AtCg00700 and ATZin9_1G15510 and ATZin9_1G42340 and ATZin9_1G59980 and ATZin9_1G70640 and ATZin9_2G15290 and ATZin9_2G30920 and ATZin9_3G30300 and ATZin9_3G46220 and ATZin9_4G14790.
- 2 H2O, water [chloroplast] + 4 H+, proton [chloroplast] + 4 Photon [chloroplast] + 2 Plastoquinone-9 [chloroplast] + 0.00585607 prot_G00178 [chloroplast] + 0.00847227 prot_G00239 [chloroplast] + 0.0043989 prot_G00309 [chloroplast] + 0.00851752 prot_G00338 [chloroplast] + 0.00354605 prot_G00453 [chloroplast] + 0.00411388 prot_G00557 [chloroplast] + 0.0105954 prot_G00719 [chloroplast] + 0.00334461 prot_G00950 [chloroplast] + 0.00747528 prot_G00967 [chloroplast] + 0.0033811 prot_G01628 [chloroplast] + 0.0118793 prot_G01629 [chloroplast] + 0.0170967 prot_G01684 [chloroplast] + 0.0254697 prot_G01688 [chloroplast] + 0.0144323 prot_P56761 [chloroplast] + 0.00342562 prot_P56779 [chloroplast] + 0.00150243 prot_P56781 [chloroplast] + 0.0025454 prot_P56782 [chloroplast] + 0.00239724 prot_P56790 [chloroplast] + 0.00163125 prot_P60129 [chloroplast] + 0.00139477 prot_P61839 [chloroplast] + 0.00161446 prot_P62095 [chloroplast] + 0.00152104 prot_P62100 [chloroplast] + 0.00138054 prot_P62109 [chloroplast] + 0.00172321 prot_P62113 [chloroplast] → O2, oxygen [chloroplast] + 4 H+, proton [thylakoidLumen] + 2 Plastoquinol-9 [chloroplast]. photosystem II (EC 1.10.3.9), encoded by ATZin9_CG10200 and ATZin9_CG10790 and ATZin9_CG10870 and ATZin9_CG11140 and AtCg00070 and AtCg00080 and AtCg00220 and AtCg00270 and AtCg00300 and AtCg00550 and AtCg00560 and AtCg00570 and AtCg00580 and AtCg00690 and AtCg00700 and ATZin9_1G15510 and ATZin9_1G42340 and ATZin9_1G59980 and ATZin9_1G70640 and ATZin9_2G15290 and ATZin9_2G30920 and ATZin9_3G30300 and ATZin9_3G46220 and ATZin9_4G14790.
- 2 H2O, water [chloroplast] + 4 H+, proton [chloroplast] + 4 Photon [chloroplast] + 2 Plastoquinone-9 [chloroplast] + 0.00585607 prot_G00178 [chloroplast] + 0.00847227 prot_G00239 [chloroplast] + 0.0043989 prot_G00309 [chloroplast] + 0.00851752 prot_G00338 [chloroplast] + 0.00354605 prot_G00453 [chloroplast] + 0.00411388 prot_G00557 [chloroplast] + 0.00334461 prot_G00950 [chloroplast] + 0.00721216 prot_G01160 [chloroplast] + 0.0106338 prot_G01351 [chloroplast] + 0.0118793 prot_G01629 [chloroplast] + 0.0170967 prot_G01663 [chloroplast] + 0.0033811 prot_G01680 [chloroplast] + 0.0254697 prot_G01688 [chloroplast] + 0.0144323 prot_P56761 [chloroplast] + 0.00342562 prot_P56779 [chloroplast] + 0.00150243 prot_P56781 [chloroplast] + 0.0025454 prot_P56782 [chloroplast] + 0.00239724 prot_P56790 [chloroplast] + 0.00163125 prot_P60129 [chloroplast] + 0.00139477 prot_P61839 [chloroplast] + 0.00161446 prot_P62095 [chloroplast] + 0.00152104 prot_P62100 [chloroplast] + 0.00138054 prot_P62109 [chloroplast] + 0.00172321 prot_P62113 [chloroplast] → O2, oxygen [chloroplast] + 4 H+, proton [thylakoidLumen] + 2 Plastoquinol-9 [chloroplast]. photosystem II (EC 1.10.3.9), encoded by ATZin9_CG10200 and ATZin9_CG10550 and ATZin9_CG10860 and ATZin9_CG11140 and AtCg00070 and AtCg00080 and AtCg00220 and AtCg00270 and AtCg00300 and AtCg00550 and AtCg00560 and AtCg00570 and AtCg00580 and AtCg00690 and AtCg00700 and ATZin9_1G15510 and ATZin9_1G42340 and ATZin9_1G59980 and ATZin9_1G70640 and ATZin9_2G15290 and ATZin9_2G30920 and ATZin9_3G30300 and ATZin9_4G28790 and ATZin9_5G64690.
- 2 H2O, water [chloroplast] + 4 H+, proton [chloroplast] + 4 Photon [chloroplast] + 2 Plastoquinone-9 [chloroplast] + 0.00585607 prot_G00178 [chloroplast] + 0.00847227 prot_G00239 [chloroplast] + 0.0043989 prot_G00309 [chloroplast] + 0.00851752 prot_G00338 [chloroplast] + 0.00354605 prot_G00453 [chloroplast] + 0.00411388 prot_G00557 [chloroplast] + 0.0105954 prot_G00719 [chloroplast] + 0.00334461 prot_G00950 [chloroplast] + 0.00747528 prot_G00967 [chloroplast] + 0.0230915 prot_G01582 [chloroplast] + 0.0118793 prot_G01629 [chloroplast] + 0.0170967 prot_G01663 [chloroplast] + 0.0033811 prot_G01680 [chloroplast] + 0.0144323 prot_P56761 [chloroplast] + 0.00342562 prot_P56779 [chloroplast] + 0.00150243 prot_P56781 [chloroplast] + 0.0025454 prot_P56782 [chloroplast] + 0.00239724 prot_P56790 [chloroplast] + 0.00163125 prot_P60129 [chloroplast] + 0.00139477 prot_P61839 [chloroplast] + 0.00161446 prot_P62095 [chloroplast] + 0.00152104 prot_P62100 [chloroplast] + 0.00138054 prot_P62109 [chloroplast] + 0.00172321 prot_P62113 [chloroplast] → O2, oxygen [chloroplast] + 4 H+, proton [thylakoidLumen] + 2 Plastoquinol-9 [chloroplast]. photosystem II (EC 1.10.3.9), encoded by ATZin9_CG10440 and ATZin9_CG10550 and ATZin9_CG10860 and ATZin9_CG11140 and AtCg00070 and AtCg00080 and AtCg00220 and AtCg00270 and AtCg00300 and AtCg00550 and AtCg00560 and AtCg00570 and AtCg00580 and AtCg00690 and AtCg00700 and ATZin9_1G15510 and ATZin9_1G42340 and ATZin9_1G59980 and ATZin9_1G70640 and ATZin9_2G15290 and ATZin9_2G30920 and ATZin9_3G30300 and ATZin9_3G46220 and ATZin9_4G14790.
- 2 H2O, water [chloroplast] + 4 H+, proton [chloroplast] + 4 Photon [chloroplast] + 2 Plastoquinone-9 [chloroplast] + 0.00585607 prot_G00178 [chloroplast] + 0.00847227 prot_G00239 [chloroplast] + 0.0043989 prot_G00309 [chloroplast] + 0.00851752 prot_G00338 [chloroplast] + 0.00354605 prot_G00453 [chloroplast] + 0.00411388 prot_G00557 [chloroplast] + 0.0105954 prot_G00719 [chloroplast] + 0.00334461 prot_G00950 [chloroplast] + 0.00747528 prot_G00967 [chloroplast] + 0.0170967 prot_G01575 [chloroplast] + 0.0230915 prot_G01582 [chloroplast] + 0.0033811 prot_G01628 [chloroplast] + 0.0118793 prot_G01629 [chloroplast] + 0.0144323 prot_P56761 [chloroplast] + 0.00342562 prot_P56779 [chloroplast] + 0.00150243 prot_P56781 [chloroplast] + 0.0025454 prot_P56782 [chloroplast] + 0.00239724 prot_P56790 [chloroplast] + 0.00163125 prot_P60129 [chloroplast] + 0.00139477 prot_P61839 [chloroplast] + 0.00161446 prot_P62095 [chloroplast] + 0.00152104 prot_P62100 [chloroplast] + 0.00138054 prot_P62109 [chloroplast] + 0.00172321 prot_P62113 [chloroplast] → O2, oxygen [chloroplast] + 4 H+, proton [thylakoidLumen] + 2 Plastoquinol-9 [chloroplast]. photosystem II (EC 1.10.3.9), encoded by ATZin9_CG10440 and ATZin9_CG10540 and ATZin9_CG10870 and ATZin9_CG11140 and AtCg00070 and AtCg00080 and AtCg00220 and AtCg00270 and AtCg00300 and AtCg00550 and AtCg00560 and AtCg00570 and AtCg00580 and AtCg00690 and AtCg00700 and ATZin9_1G15510 and ATZin9_1G42340 and ATZin9_1G59980 and ATZin9_1G70640 and ATZin9_2G15290 and ATZin9_2G30920 and ATZin9_3G30300 and ATZin9_3G46220 and ATZin9_4G14790.
- 2 H2O, water [chloroplast] + 4 H+, proton [chloroplast] + 4 Photon [chloroplast] + 2 Plastoquinone-9 [chloroplast] + 0.00585607 prot_G00178 [chloroplast] + 0.00847227 prot_G00239 [chloroplast] + 0.0043989 prot_G00309 [chloroplast] + 0.00851752 prot_G00338 [chloroplast] + 0.00354605 prot_G00453 [chloroplast] + 0.00411388 prot_G00557 [chloroplast] + 0.0105954 prot_G00719 [chloroplast] + 0.00334461 prot_G00950 [chloroplast] + 0.00747528 prot_G00967 [chloroplast] + 0.0033811 prot_G01624 [chloroplast] + 0.0118793 prot_G01639 [chloroplast] + 0.0170967 prot_G01684 [chloroplast] + 0.0254697 prot_G01688 [chloroplast] + 0.0144323 prot_P56761 [chloroplast] + 0.00342562 prot_P56779 [chloroplast] + 0.00150243 prot_P56781 [chloroplast] + 0.0025454 prot_P56782 [chloroplast] + 0.00239724 prot_P56790 [chloroplast] + 0.00163125 prot_P60129 [chloroplast] + 0.00139477 prot_P61839 [chloroplast] + 0.00161446 prot_P62095 [chloroplast] + 0.00152104 prot_P62100 [chloroplast] + 0.00138054 prot_P62109 [chloroplast] + 0.00172321 prot_P62113 [chloroplast] → O2, oxygen [chloroplast] + 4 H+, proton [thylakoidLumen] + 2 Plastoquinol-9 [chloroplast]. photosystem II (EC 1.10.3.9), encoded by ATZin9_CG10200 and ATZin9_CG10790 and ATZin9_CG10800 and ATZin9_CG11200 and AtCg00070 and AtCg00080 and AtCg00220 and AtCg00270 and AtCg00300 and AtCg00550 and AtCg00560 and AtCg00570 and AtCg00580 and AtCg00690 and AtCg00700 and ATZin9_1G15510 and ATZin9_1G42340 and ATZin9_1G59980 and ATZin9_1G70640 and ATZin9_2G15290 and ATZin9_2G30920 and ATZin9_3G30300 and ATZin9_3G46220 and ATZin9_4G14790.
- 2 H2O, water [chloroplast] + 4 H+, proton [chloroplast] + 4 Photon [chloroplast] + 2 Plastoquinone-9 [chloroplast] + 0.00585607 prot_G00178 [chloroplast] + 0.00847227 prot_G00239 [chloroplast] + 0.0043989 prot_G00309 [chloroplast] + 0.00851752 prot_G00338 [chloroplast] + 0.00354605 prot_G00453 [chloroplast] + 0.00411388 prot_G00557 [chloroplast] + 0.0105954 prot_G00719 [chloroplast] + 0.00334461 prot_G00950 [chloroplast] + 0.00747528 prot_G00967 [chloroplast] + 0.0230915 prot_G01582 [chloroplast] + 0.0118793 prot_G01639 [chloroplast] + 0.0033811 prot_G01680 [chloroplast] + 0.0170967 prot_G01684 [chloroplast] + 0.0144323 prot_P56761 [chloroplast] + 0.00342562 prot_P56779 [chloroplast] + 0.00150243 prot_P56781 [chloroplast] + 0.0025454 prot_P56782 [chloroplast] + 0.00239724 prot_P56790 [chloroplast] + 0.00163125 prot_P60129 [chloroplast] + 0.00139477 prot_P61839 [chloroplast] + 0.00161446 prot_P62095 [chloroplast] + 0.00152104 prot_P62100 [chloroplast] + 0.00138054 prot_P62109 [chloroplast] + 0.00172321 prot_P62113 [chloroplast] → O2, oxygen [chloroplast] + 4 H+, proton [thylakoidLumen] + 2 Plastoquinol-9 [chloroplast]. photosystem II (EC 1.10.3.9), encoded by ATZin9_CG10440 and ATZin9_CG10550 and ATZin9_CG10790 and ATZin9_CG11200 and AtCg00070 and AtCg00080 and AtCg00220 and AtCg00270 and AtCg00300 and AtCg00550 and AtCg00560 and AtCg00570 and AtCg00580 and AtCg00690 and AtCg00700 and ATZin9_1G15510 and ATZin9_1G42340 and ATZin9_1G59980 and ATZin9_1G70640 and ATZin9_2G15290 and ATZin9_2G30920 and ATZin9_3G30300 and ATZin9_3G46220 and ATZin9_4G14790.
- 2 H2O, water [chloroplast] + 4 H+, proton [chloroplast] + 4 Photon [chloroplast] + 2 Plastoquinone-9 [chloroplast] + 0.00585607 prot_G00178 [chloroplast] + 0.00847227 prot_G00239 [chloroplast] + 0.0043989 prot_G00309 [chloroplast] + 0.00851752 prot_G00338 [chloroplast] + 0.00354605 prot_G00453 [chloroplast] + 0.00411388 prot_G00557 [chloroplast] + 0.0105954 prot_G00719 [chloroplast] + 0.00334461 prot_G00950 [chloroplast] + 0.00747528 prot_G00967 [chloroplast] + 0.0170967 prot_G01575 [chloroplast] + 0.0230915 prot_G01582 [chloroplast] + 0.0033811 prot_G01624 [chloroplast] + 0.0118793 prot_G01639 [chloroplast] + 0.0144323 prot_P56761 [chloroplast] + 0.00342562 prot_P56779 [chloroplast] + 0.00150243 prot_P56781 [chloroplast] + 0.0025454 prot_P56782 [chloroplast] + 0.00239724 prot_P56790 [chloroplast] + 0.00163125 prot_P60129 [chloroplast] + 0.00139477 prot_P61839 [chloroplast] + 0.00161446 prot_P62095 [chloroplast] + 0.00152104 prot_P62100 [chloroplast] + 0.00138054 prot_P62109 [chloroplast] + 0.00172321 prot_P62113 [chloroplast] → O2, oxygen [chloroplast] + 4 H+, proton [thylakoidLumen] + 2 Plastoquinol-9 [chloroplast]. photosystem II (EC 1.10.3.9), encoded by ATZin9_CG10440 and ATZin9_CG10540 and ATZin9_CG10800 and ATZin9_CG11200 and AtCg00070 and AtCg00080 and AtCg00220 and AtCg00270 and AtCg00300 and AtCg00550 and AtCg00560 and AtCg00570 and AtCg00580 and AtCg00690 and AtCg00700 and ATZin9_1G15510 and ATZin9_1G42340 and ATZin9_1G59980 and ATZin9_1G70640 and ATZin9_2G15290 and ATZin9_2G30920 and ATZin9_3G30300 and ATZin9_3G46220 and ATZin9_4G14790.
- 2 H2O, water [chloroplast] + 4 H+, proton [chloroplast] + 4 Photon [chloroplast] + 2 Plastoquinone-9 [chloroplast] + 0.00585607 prot_G00178 [chloroplast] + 0.00847227 prot_G00239 [chloroplast] + 0.0043989 prot_G00309 [chloroplast] + 0.00851752 prot_G00338 [chloroplast] + 0.00354605 prot_G00453 [chloroplast] + 0.00411388 prot_G00557 [chloroplast] + 0.0105954 prot_G00719 [chloroplast] + 0.00334461 prot_G00950 [chloroplast] + 0.00747528 prot_G00967 [chloroplast] + 0.0033811 prot_G01624 [chloroplast] + 0.0118793 prot_G01629 [chloroplast] + 0.0170967 prot_G01684 [chloroplast] + 0.0254697 prot_G01688 [chloroplast] + 0.0144323 prot_P56761 [chloroplast] + 0.00342562 prot_P56779 [chloroplast] + 0.00150243 prot_P56781 [chloroplast] + 0.0025454 prot_P56782 [chloroplast] + 0.00239724 prot_P56790 [chloroplast] + 0.00163125 prot_P60129 [chloroplast] + 0.00139477 prot_P61839 [chloroplast] + 0.00161446 prot_P62095 [chloroplast] + 0.00152104 prot_P62100 [chloroplast] + 0.00138054 prot_P62109 [chloroplast] + 0.00172321 prot_P62113 [chloroplast] → O2, oxygen [chloroplast] + 4 H+, proton [thylakoidLumen] + 2 Plastoquinol-9 [chloroplast]. photosystem II (EC 1.10.3.9), encoded by ATZin9_CG10200 and ATZin9_CG10790 and ATZin9_CG10800 and ATZin9_CG11140 and AtCg00070 and AtCg00080 and AtCg00220 and AtCg00270 and AtCg00300 and AtCg00550 and AtCg00560 and AtCg00570 and AtCg00580 and AtCg00690 and AtCg00700 and ATZin9_1G15510 and ATZin9_1G42340 and ATZin9_1G59980 and ATZin9_1G70640 and ATZin9_2G15290 and ATZin9_2G30920 and ATZin9_3G30300 and ATZin9_3G46220 and ATZin9_4G14790.
- 2 H2O, water [chloroplast] + 4 H+, proton [chloroplast] + 4 Photon [chloroplast] + 2 Plastoquinone-9 [chloroplast] + 0.00585607 prot_G00178 [chloroplast] + 0.00847227 prot_G00239 [chloroplast] + 0.0043989 prot_G00309 [chloroplast] + 0.00851752 prot_G00338 [chloroplast] + 0.00354605 prot_G00453 [chloroplast] + 0.00411388 prot_G00557 [chloroplast] + 0.0105954 prot_G00719 [chloroplast] + 0.00334461 prot_G00950 [chloroplast] + 0.00747528 prot_G00967 [chloroplast] + 0.0230915 prot_G01582 [chloroplast] + 0.0118793 prot_G01629 [chloroplast] + 0.0033811 prot_G01680 [chloroplast] + 0.0170967 prot_G01684 [chloroplast] + 0.0144323 prot_P56761 [chloroplast] + 0.00342562 prot_P56779 [chloroplast] + 0.00150243 prot_P56781 [chloroplast] + 0.0025454 prot_P56782 [chloroplast] + 0.00239724 prot_P56790 [chloroplast] + 0.00163125 prot_P60129 [chloroplast] + 0.00139477 prot_P61839 [chloroplast] + 0.00161446 prot_P62095 [chloroplast] + 0.00152104 prot_P62100 [chloroplast] + 0.00138054 prot_P62109 [chloroplast] + 0.00172321 prot_P62113 [chloroplast] → O2, oxygen [chloroplast] + 4 H+, proton [thylakoidLumen] + 2 Plastoquinol-9 [chloroplast]. photosystem II (EC 1.10.3.9), encoded by ATZin9_CG10440 and ATZin9_CG10550 and ATZin9_CG10790 and ATZin9_CG11140 and AtCg00070 and AtCg00080 and AtCg00220 and AtCg00270 and AtCg00300 and AtCg00550 and AtCg00560 and AtCg00570 and AtCg00580 and AtCg00690 and AtCg00700 and ATZin9_1G15510 and ATZin9_1G42340 and ATZin9_1G59980 and ATZin9_1G70640 and ATZin9_2G15290 and ATZin9_2G30920 and ATZin9_3G30300 and ATZin9_3G46220 and ATZin9_4G14790.
- 2 H2O, water [chloroplast] + 4 H+, proton [chloroplast] + 4 Photon [chloroplast] + 2 Plastoquinone-9 [chloroplast] + 0.00585607 prot_G00178 [chloroplast] + 0.00847227 prot_G00239 [chloroplast] + 0.0043989 prot_G00309 [chloroplast] + 0.00851752 prot_G00338 [chloroplast] + 0.00354605 prot_G00453 [chloroplast] + 0.00411388 prot_G00557 [chloroplast] + 0.0105954 prot_G00719 [chloroplast] + 0.00334461 prot_G00950 [chloroplast] + 0.00747528 prot_G00967 [chloroplast] + 0.0170967 prot_G01575 [chloroplast] + 0.0230915 prot_G01582 [chloroplast] + 0.0033811 prot_G01624 [chloroplast] + 0.0118793 prot_G01629 [chloroplast] + 0.0144323 prot_P56761 [chloroplast] + 0.00342562 prot_P56779 [chloroplast] + 0.00150243 prot_P56781 [chloroplast] + 0.0025454 prot_P56782 [chloroplast] + 0.00239724 prot_P56790 [chloroplast] + 0.00163125 prot_P60129 [chloroplast] + 0.00139477 prot_P61839 [chloroplast] + 0.00161446 prot_P62095 [chloroplast] + 0.00152104 prot_P62100 [chloroplast] + 0.00138054 prot_P62109 [chloroplast] + 0.00172321 prot_P62113 [chloroplast] → O2, oxygen [chloroplast] + 4 H+, proton [thylakoidLumen] + 2 Plastoquinol-9 [chloroplast]. photosystem II (EC 1.10.3.9), encoded by ATZin9_CG10440 and ATZin9_CG10540 and ATZin9_CG10800 and ATZin9_CG11140 and AtCg00070 and AtCg00080 and AtCg00220 and AtCg00270 and AtCg00300 and AtCg00550 and AtCg00560 and AtCg00570 and AtCg00580 and AtCg00690 and AtCg00700 and ATZin9_1G15510 and ATZin9_1G42340 and ATZin9_1G59980 and ATZin9_1G70640 and ATZin9_2G15290 and ATZin9_2G30920 and ATZin9_3G30300 and ATZin9_3G46220 and ATZin9_4G14790.
- 2 H2O, water [chloroplast] + 4 H+, proton [chloroplast] + 4 Photon [chloroplast] + 2 Plastoquinone-9 [chloroplast] + 0.00585607 prot_G00178 [chloroplast] + 0.00847227 prot_G00239 [chloroplast] + 0.0043989 prot_G00309 [chloroplast] + 0.00851752 prot_G00338 [chloroplast] + 0.00354605 prot_G00453 [chloroplast] + 0.00411388 prot_G00557 [chloroplast] + 0.0105954 prot_G00719 [chloroplast] + 0.00334461 prot_G00950 [chloroplast] + 0.00747528 prot_G00967 [chloroplast] + 0.0230915 prot_G01582 [chloroplast] + 0.0118793 prot_G01639 [chloroplast] + 0.0170967 prot_G01652 [chloroplast] + 0.0033811 prot_G01668 [chloroplast] + 0.0144323 prot_P56761 [chloroplast] + 0.00342562 prot_P56779 [chloroplast] + 0.00150243 prot_P56781 [chloroplast] + 0.0025454 prot_P56782 [chloroplast] + 0.00239724 prot_P56790 [chloroplast] + 0.00163125 prot_P60129 [chloroplast] + 0.00139477 prot_P61839 [chloroplast] + 0.00161446 prot_P62095 [chloroplast] + 0.00152104 prot_P62100 [chloroplast] + 0.00138054 prot_P62109 [chloroplast] + 0.00172321 prot_P62113 [chloroplast] → O2, oxygen [chloroplast] + 4 H+, proton [thylakoidLumen] + 2 Plastoquinol-9 [chloroplast]. photosystem II (EC 1.10.3.9), encoded by ATZin9_CG10330 and ATZin9_CG10440 and ATZin9_CG10930 and ATZin9_CG11200 and AtCg00070 and AtCg00080 and AtCg00220 and AtCg00270 and AtCg00300 and AtCg00550 and AtCg00560 and AtCg00570 and AtCg00580 and AtCg00690 and AtCg00700 and ATZin9_1G15510 and ATZin9_1G42340 and ATZin9_1G59980 and ATZin9_1G70640 and ATZin9_2G15290 and ATZin9_2G30920 and ATZin9_3G30300 and ATZin9_3G46220 and ATZin9_4G14790.